One subsystem of Path2Models BMID000000141039, a genome-scale metabolic model of Agrobacterium sp. (strain H13-3): 104 reactions and 149 genes.
The model assigns no subsystems; reactions are grouped by the KEGG pathway of their KEGG reaction, so a group may be only a fragment of its pathway. Arrows are two-way because the pipeline did not curate directions.

reaction | equation | compartment | EC | gene rule | PMID
ATP:pyruvate 2-O-phosphotransferase | pyruvate + ATP ⇌ H(+) + ADP + phosphoenolpyruvate | intracellular | 2.7.1.40 | AGROH133_12130 or AGROH133_05259 or MetaCyc_GH59_3923_MONOMER | -
GTP:pyruvate 2-O-phosphotransferase | H(+) + pyruvate + GTP ⇌ H(+) + GDP(2-) + phosphoenolpyruvate | intracellular | 2.7.1.40 | AGROH133_12130 or AGROH133_05259 | -
2'-Deoxyguanosine 5'-diphosphate:oxidized-thioredoxin 2'-oxidoreductase | thioredoxin + GDP(2-) ⇌ thioredoxin disulfide + H2O + dGDP | intracellular | 1.17.4.1 | AGROH133_02899 or AGROH133_02901 or AGROH133_06665 | -
ATP:dGMP phosphotransferase | dGDP + ADP ⇌ ATP + dGMP(2-) | intracellular | 2.7.4.12, 2.7.4.8 | AGROH133_05221 | -
2'-Deoxyguanosine 5'-monophosphate phosphohydrolase | H2O + dGMP(2-) ⇌ 2'-deoxyguanosine + phosphate | intracellular | 3.1.3.2, 3.1.3.31, 3.1.3.5, 3.1.3.6, 3.6.1.11 | AGROH133_06620 or AGROH133_12141 | -
Deoxyguanosine:orthophosphate ribosyltransferase | guanine + 2-deoxy-alpha-D-ribose 1-phosphate(2-) ⇌ 2'-deoxyguanosine + phosphate | intracellular | 2.4.2.1, 2.4.2.4 | AGROH133_03026 or MetaCyc_GH59_127_MONOMER | -
dGTP triphosphohydrolase | H2O + dGTP(3-) ⇌ H(+) + triphosphate(4-) + 2'-deoxyguanosine | intracellular | 3.1.5.1 | AGROH133_06638 or MetaCyc_GH59_1674_MONOMER | -
ATP:deoxyguanosine 5'-phosphotransferase | H(+) + dGMP(2-) + ADP ⇌ ATP + 2'-deoxyguanosine | intracellular | 2.7.1.113, 2.7.1.74 | AGROH133_06620 or AGROH133_12141 | -
2'-Deoxyguanosine 5'-triphosphate diphosphohydrolase | H2O + dGTP(3-) ⇌ H(+) + diphosphate(3-) + dGMP(2-) | intracellular | 3.5.4.25, 3.6.1.-, 3.6.1.19, 3.6.1.23, 3.6.1.55, 3.6.1.56 | AGROH133_03489 | -
5-phosphoribosylamine:diphosphate phospho-alpha-D-ribosyltransferase (glutamate-amidating) | H2O + L-glutamine zwitterion + 5-phosphoribosyl diphosphate ⇌ diphosphate(3-) + 5-phosphonato-D-ribosylaminium(1-) + L-glutamate | intracellular | 2.4.2.14 | AGROH133_05156 or MetaCyc_GH59_3993_MONOMER or MetaCyc_GH59_1019_MONOMER | -
Xanthosine-5'-phosphate:L-glutamine amido-ligase (AMP-forming) | H2O + 5'-xanthylate(2-) + ATP + L-glutamine zwitterion ⇌ 2 H(+) + diphosphate(3-) + GMP(3-) + AMP + L-glutamate | intracellular | 6.3.4.1, 6.3.5.2 | AGROH133_03398 or AGROH133_08885 or MetaCyc_GH59_4239_MONOMER or MetaCyc_GH59_221_MONOMER or MetaCyc_GH59_270_MONOMER or MetaCyc_GH59_2620_MONOMER | -
5'-Phosphoribosylformylglycinamide:L-glutamine amido-ligase (ADP-forming) | H2O + ATP + L-glutamine zwitterion + N(2)-formyl-N(1)-(5-phospho-D-ribosyl)glycinamide(2-) ⇌ H(+) + 2-(Formamido)-N1-(5-prime-phosphoribosyl)acetamidine + ADP + L-glutamate + phosphate | intracellular | 6.3.5.3 | AGROH133_06940 or AGROH133_06941 or AGROH133_06950 or MetaCyc_GH59_1825_MONOMER or MetaCyc_GH59_1826_MONOMER or MetaCyc_GH59_1831_MONOMER | -
2-(Formamido)-N1-(5-phosphoribosyl)acetamidine cyclo-ligase (ADP-forming) | H(+) + ATP + 2-(Formamido)-N1-(5-prime-phosphoribosyl)acetamidine ⇌ H(+) + 5-amino-1-(5-phosphonato-D-ribosyl)imidazol-3-ium + ADP + phosphate | intracellular | 6.3.3.1 | AGROH133_05300 or MetaCyc_GH59_1079_MONOMER | -
5-amino-1-(5-phospho-D-ribosyl)imidazole:carbon-dioxide ligase (ADP-forming) | 2 H(+) + 5-carboxylatoamino-1-(5-O-phosphonato-D-ribosyl)imidazole(3-) + ADP + phosphate ⇌ ATP + 5-amino-1-(5-phosphonato-D-ribosyl)imidazol-3-ium + bicarbonate | intracellular | 6.3.4.18 | AGROH133_12121 or MetaCyc_GH59_3916_MONOMER | -
1-(5-phospho-D-ribosyl)-5-amino-4-imidazolecarboxylate carboxy-lyase | 2 H(+) + 5-amino-1-(5-phosphonato-D-ribosyl)imidazole-4-carboxylate ⇌ CO(2) + 5-amino-1-(5-phosphonato-D-ribosyl)imidazol-3-ium | intracellular | 4.1.1.21 | MetaCyc_GH59_3915_MONOMER or MetaCyc_GH59_3916_MONOMER | -
Urea amidohydrolase | 2 H(+) + urea + H2O ⇌ CO(2) + 2 NH4(+) | intracellular | 3.5.1.5 | AGROH133_08199 or AGROH133_08204 or AGROH133_08206 or MetaCyc_GH59_2338_MONOMER or MetaCyc_GH59_2342_MONOMER or MetaCyc_GH59_2344_MONOMER | -
(S)-ureidoglycolate amidohydrolase (decarboxylating) | 2 H(+) + H2O + (-)-ureidoglycolate ⇌ CO(2) + 2 NH4(+) + glyoxylate | intracellular | 3.5.3.19 | AGROH133_08022 or MetaCyc_GH59_2267_MONOMER | -
allantoate amidinohydrolase (decarboxylating) | 2 H(+) + H2O + allantoate ⇌ CO(2) + NH4(+) + (S)-2-ureidoglycine | intracellular | 3.5.3.9 | MetaCyc_GH59_4436_MONOMER | -
Ureidoglycine aminohydrolase | H2O + (S)-2-ureidoglycine ⇌ NH4(+) + (-)-ureidoglycolate | intracellular | 3.5.3.-, 3.5.3.9 | AGROH133_10856 | -
Deoxyadenosine aminohydrolase | H(+) + H2O + 2'-deoxyadenosine ⇌ NH4(+) + 2'-deoxyinosine | intracellular | 3.5.4.17, 3.5.4.4 | AGROH133_03031 or MetaCyc_GH59_132_MONOMER | -
Deoxyinosine:orthophosphate ribosyltransferase | hypoxanthine + 2-deoxy-alpha-D-ribose 1-phosphate(2-) ⇌ phosphate + 2'-deoxyinosine | intracellular | 2.4.2.1, 2.4.2.4 | AGROH133_03026 or MetaCyc_GH59_127_MONOMER | -
Adenosine aminohydrolase | H(+) + H2O + adenosine ⇌ NH4(+) + inosine | intracellular | 3.5.4.4 | AGROH133_03031 or MetaCyc_GH59_132_MONOMER | -
Inosine 5'-monophosphate phosphohydrolase | inosine + phosphate ⇌ IMP(2-) + H2O | intracellular | 3.1.3.1, 3.1.3.31, 3.1.3.5 | AGROH133_06620 or AGROH133_12141 or MetaCyc_GH59_3931_MONOMER | -
IMP:L-aspartate ligase (GDP-forming) | H(+) + IMP(2-) + L-aspartate(1-) + GTP ⇌ 2 H(+) + GDP(2-) + N(6)-(1,2-dicarboxylatoethyl)-AMP(4-) + phosphate | intracellular | 6.3.4.4 | AGROH133_08315 or MetaCyc_GH59_2385_MONOMER | -
N6-(1,2-dicarboxyethyl)AMP AMP-lyase (fumarate-forming) | AMP + fumarate(2-) ⇌ N(6)-(1,2-dicarboxylatoethyl)-AMP(4-) | intracellular | 4.3.2.2 | AGROH133_06937 or MetaCyc_GH59_1822_MONOMER | -
ATP:GMP phosphotransferase | H(+) + GMP(3-) + ATP ⇌ GDP(2-) + ADP | intracellular | 2.7.4.8 | AGROH133_05221 or MetaCyc_GH59_162_MONOMER or MetaCyc_GH59_1044_MONOMER | -
polyribonucleotide:phosphate guanylyltransferase | A 3'-phosphopolynucleotide + phosphate ⇌ GDP(2-) + A 3'-phosphopolynucleotide | intracellular | 2.7.7.8 | AGROH133_02922 | -
polyribonucleotide:phosphate adenylyltransferase | A 3'-phosphopolynucleotide + phosphate ⇌ A 3'-phosphopolynucleotide + ADP | intracellular | 2.7.7.8 | AGROH133_02922 | -
ATP:polynucleotide adenylyltransferase | ATP + A 3'-phosphopolynucleotide ⇌ diphosphate(3-) + A 3'-phosphopolynucleotide | intracellular | 2.7.7.19, 2.7.7.48, 2.7.7.6 | AGROH133_05018 or AGROH133_07123 or AGROH133_07165 or AGROH133_07166 | -
GTP:RNA guanylyltransferase (DNA-directed) | A 3'-phosphopolynucleotide + GTP ⇌ diphosphate(3-) + A 3'-phosphopolynucleotide | intracellular | 2.7.7.48, 2.7.7.6 | AGROH133_05018 or AGROH133_07123 or AGROH133_07165 or AGROH133_07166 | -
Deoxyadenosine 5'-triphosphate:DNA deoxynucleotidyltransferase (DNA-directed) | diphosphate(3-) + DNA ⇌ dATP + DNA | intracellular | 2.7.7.7 | AGROH133_02806 or AGROH133_02946 or AGROH133_02965 or AGROH133_03437 or AGROH133_05246 or AGROH133_05713 or AGROH133_06114 or AGROH133_07381 or AGROH133_09161 or AGROH133_10453 | -
ATP:dADP phosphotransferase | ATP + dADP ⇌ dATP + ADP | intracellular | 2.7.4.6 | AGROH133_05259 or AGROH133_12130 or MetaCyc_GH59_1060_MONOMER | -
dATP:pyruvate 2-O-phosphotransferase | pyruvate + dATP ⇌ H(+) + dADP + phosphoenolpyruvate | intracellular | 2.7.1.40 | AGROH133_12130 or AGROH133_05259 | -
2'-Deoxyadenosine 5'-diphosphate:oxidized-thioredoxin 2'-oxidoreductase | thioredoxin + ADP ⇌ thioredoxin disulfide + H2O + dADP | intracellular | 1.17.4.1 | AGROH133_02899 or AGROH133_02901 or AGROH133_06665 or MetaCyc_GH59_69_MONOMER or MetaCyc_GH59_70_MONOMER or MetaCyc_GH59_1693_MONOMER | -
ATP:dAMP phosphotransferase | dADP + ADP ⇌ ATP + dAMP | intracellular | 2.7.4.11, 2.7.4.3 | AGROH133_07126 | -
2'-Deoxyadenosine 5'-monophosphate phosphohydrolase | H2O + dAMP ⇌ 2'-deoxyadenosine + phosphate | intracellular | 3.1.3.5 | AGROH133_06620 or AGROH133_12141 | -
Deoxyadenosine:orthophosphate ribosyltransferase | adenine + 2-deoxy-alpha-D-ribose 1-phosphate(2-) ⇌ 2'-deoxyadenosine + phosphate | intracellular | 2.4.2.1, 2.4.2.4 | AGROH133_03026 | -
ATP:deoxyadenosine 5'-phosphotransferase | H(+) + dAMP + ADP ⇌ ATP + 2'-deoxyadenosine | intracellular | 2.7.1.74, 2.7.1.76 | AGROH133_06620 or AGROH133_12141 | -
dGTP:pyruvate 2-O-phosphotransferase | pyruvate + dGTP(3-) ⇌ H(+) + dGDP + phosphoenolpyruvate | intracellular | 2.7.1.40 | AGROH133_12130 or AGROH133_05259 | -
ATP:dGDP phosphotransferase | H(+) + ATP + dGDP ⇌ dGTP(3-) + ADP | intracellular | 2.7.4.6 | AGROH133_05259 or AGROH133_12130 or MetaCyc_GH59_1060_MONOMER | -
Deoxyguanosine 5'-triphosphate:DNA deoxynucleotidyltransferase (DNA-directed) | diphosphate(3-) + DNA ⇌ dGTP(3-) + DNA | intracellular | 2.7.7.7 | AGROH133_02806 or AGROH133_02946 or AGROH133_02965 or AGROH133_03437 or AGROH133_05246 or AGROH133_05713 or AGROH133_06114 or AGROH133_07381 or AGROH133_09161 or AGROH133_10453 | -
AMP:diphosphate phospho-D-ribosyltransferase | adenine + 5-phosphoribosyl diphosphate ⇌ diphosphate(3-) + AMP | intracellular | 2.4.2.7, 2.4.2.8 | AGROH133_07773 or MetaCyc_GH59_4536_MONOMER or MetaCyc_GH59_2181_MONOMER | -
Xanthosine-5'-phosphate:ammonia ligase (AMP-forming) | 2 H(+) + diphosphate(3-) + GMP(3-) + AMP ⇌ NH4(+) + 5'-xanthylate(2-) + ATP | intracellular | 6.3.4.1, 6.3.5.2 | AGROH133_03398 or AGROH133_08885 or MetaCyc_GH59_270_MONOMER | -
Adenine aminohydrolase | H(+) + adenine + H2O ⇌ NH4(+) + hypoxanthine | intracellular | 3.5.4.2 | AGROH133_07940 or AGROH133_13585 or MetaCyc_GH59_4533_MONOMER or MetaCyc_GH59_2236_MONOMER | -
IMP:diphosphate phospho-D-ribosyltransferase | hypoxanthine + 5-phosphoribosyl diphosphate ⇌ diphosphate(3-) + IMP(2-) | intracellular | 2.4.2.8 | AGROH133_11918 or MetaCyc_GH59_3818_MONOMER | -
IMP:NAD+ oxidoreductase | H(+) + NADH(2-) + 5'-xanthylate(2-) ⇌ IMP(2-) + H2O + NAD(+) | intracellular | 1.1.1.205 | AGROH133_04107 or MetaCyc_GH59_570_MONOMER or MetaCyc_GH59_1713_MONOMER | -
Inosine 5'-triphosphate pyrophosphohydrolase | H2O + ITP(3-) ⇌ H(+) + diphosphate(3-) + IMP(2-) | intracellular | 3.6.1.-, 3.6.1.19, 3.6.1.8 | AGROH133_05963 or AGROH133_03489 | -
IMP 1,2-hydrolase (decyclizing) | IMP(2-) + H2O ⇌ 5-formamido-1-(5-phospho-D-ribosyl)imidazole-4-carboxamide(2-) | intracellular | 2.1.2.3, 3.5.4.10 | AGROH133_09290 or MetaCyc_GH59_2787_MONOMER | -
10-Formyltetrahydrofolate:5'-phosphoribosyl-5-amino-4-imidazolecarboxamide formyltransferase | 10-formyltetrahydrofolate(2-) + 5-amino-1-(5-phospho-D-ribosyl)imidazole-4-carboxamide(2-) ⇌ 5-formamido-1-(5-phospho-D-ribosyl)imidazole-4-carboxamide(2-) + (6S)-5,6,7,8-tetrahydrofolate | intracellular | 2.1.2.3 | AGROH133_09290 or AGROH133_05299 or MetaCyc_GH59_2787_MONOMER | -
5-formaminoimidazole-4-carboxamide-1-beta-D-ribofuranosyl 5'-monophosphate synthetase | ATP + 5-amino-1-(5-phospho-D-ribosyl)imidazole-4-carboxamide(2-) + formate ⇌ 5-formamido-1-(5-phospho-D-ribosyl)imidazole-4-carboxamide(2-) + ADP + phosphate | intracellular | 6.3.4.- | AGROH133_09290 | -
10-Formyltetrahydrofolate:5'-phosphoribosylglycinamide formyltransferase | H(+) + N(2)-formyl-N(1)-(5-phospho-D-ribosyl)glycinamide(2-) + (6S)-5,6,7,8-tetrahydrofolate ⇌ 10-formyltetrahydrofolate(2-) + N(1)-(5-phospho-D-ribosyl)glycinamide(1-) | intracellular | 2.1.2.2 | AGROH133_05299 or AGROH133_09290 or MetaCyc_GH59_1078_MONOMER | -
5-Phospho-D-ribosylamine:glycine ligase (ADP-forming) | H(+) + N(1)-(5-phospho-D-ribosyl)glycinamide(1-) + ADP + phosphate ⇌ glycine + ATP + 5-phosphonato-D-ribosylaminium(1-) | intracellular | 6.3.4.13 | AGROH133_04145 or MetaCyc_GH59_590_MONOMER | -
5'-Inosinate phosphoribohydrolase | hypoxanthine + D-ribose 5-phosphate ⇌ IMP(2-) + H2O | intracellular | 3.2.2.12 | AGROH133_11918 | -
XMP:pyrophosphate phosphoribosyltransferase | 9H-xanthine + 5-phosphoribosyl diphosphate ⇌ diphosphate(3-) + 5'-xanthylate(2-) | intracellular | 2.4.2.22, 2.4.2.8 | AGROH133_11918 or AGROH133_06664 or MetaCyc_GH59_1692_MONOMER | -
GMP:diphosphate 5-phospho-alpha-D-ribosyltransferase | guanine + 5-phosphoribosyl diphosphate ⇌ diphosphate(3-) + GMP(3-) | intracellular | 2.4.2.22, 2.4.2.7, 2.4.2.8 | AGROH133_11918 or AGROH133_06664 or AGROH133_07773 or MetaCyc_GH59_3818_MONOMER | -
Guanosine 5'-monophosphate phosphohydrolase | guanosine + phosphate ⇌ GMP(3-) + H2O | intracellular | 3.1.3.1, 3.1.3.2, 3.1.3.25, 3.1.3.31, 3.1.3.5, 3.1.3.6, 3.6.1.11 | AGROH133_06620 or AGROH133_12141 or MetaCyc_GH59_3931_MONOMER | -
GTP diphosphohydrolase (diphosphate-forming) | H2O + GTP ⇌ H(+) + diphosphate(3-) + GMP(3-) | intracellular | 3.5.4.25, 3.6.1.19, 3.6.1.55, 3.6.1.8, 3.6.1.9 | AGROH133_05963 or AGROH133_03489 | -
ATP:sulfate adenylyltransferase | H(+) + ATP + sulfate ⇌ diphosphate(3-) + adenosine 5'-phosphosulfate | intracellular | 2.7.7.4 | AGROH133_04511 or AGROH133_04512 or MetaCyc_GH59_758_MONOMER or MetaCyc_GH59_759_MONOMER | -
ATP:adenylylsulfate 3'-phosphotransferase | H(+) + 3'-phosphoadenosine-5'-phosphosulfate + ADP ⇌ adenosine 5'-phosphosulfate + ATP | intracellular | 2.7.1.25 | AGROH133_08288 or MetaCyc_GH59_758_MONOMER | -
XTP pyrophosphohydrolase | H(+) + diphosphate(3-) + 5'-xanthylate(2-) ⇌ XTP(3-) + H2O | intracellular | 3.6.1.-, 3.6.1.19 | AGROH133_03489 | -
ATP diphosphohydrolase (diphosphate-forming) | H2O + ATP ⇌ H(+) + diphosphate(3-) + AMP | intracellular | 3.6.1.8, 6.5.1.1, 6.5.1.3 | AGROH133_05963 | -
2'-Deoxyinosine-5'-triphosphate pyrophosphohydrolase | dITP + H2O ⇌ H(+) + diphosphate(3-) + dIMP | intracellular | 3.6.1.-, 3.6.1.19 | AGROH133_03489 | -
1-(5'-Phosphoribosyl)-5-amino-4-imidazolecarboxamide:pyrophosphate phosphoribosyltransferase | 5-phosphoribosyl diphosphate + 5-amino-4-imidazolecarboxyamide ⇌ diphosphate(3-) + 5-amino-1-(5-phospho-D-ribosyl)imidazole-4-carboxamide(2-) | intracellular | 2.4.2.7 | AGROH133_07773 | -
1-(5'-Phosphoribosyl)-5-amino-4-(N-succinocarboxamide)-imidazole AMP-lyase | (2S)-2-[5-amino-1-(5-O-phosphonato-beta-D-ribosyl)imidazole-4-carboxamido]succinate ⇌ 5-amino-1-(5-phospho-D-ribosyl)imidazole-4-carboxamide(2-) + fumarate(2-) | intracellular | 4.3.2.2 | AGROH133_06937 or MetaCyc_GH59_1822_MONOMER | -
ATP diphosphate-lyase (cyclizing; 3',5'-cyclic-AMP-forming) | ATP ⇌ diphosphate(3-) + 3',5'-cyclic AMP(1-) | intracellular | 4.6.1.1 | MetaCyc_GH59_4172_MONOMER or MetaCyc_GH59_4819_MONOMER or MetaCyc_GH59_5347_MONOMER or MetaCyc_GH59_1088_MONOMER or MetaCyc_GH59_2544_MONOMER | -
guanosine-3',5'-bis(diphosphate) 3'-diphosphohydrolase | H(+) + guanosine 3',5'-bis(diphosphate) + H2O ⇌ diphosphate(3-) + GDP(2-) | intracellular | 3.1.7.2 | MetaCyc_GH59_973_MONOMER | -
ATP:GDP phosphotransferase | H(+) + GTP + ADP ⇌ ATP + GDP(2-) | intracellular | 2.7.4.6, 2.7.4.8 | AGROH133_05259 or AGROH133_12130 | -
GTP phosphohydrolase | H(+) + H2O + GTP ⇌ H(+) + GDP(2-) + phosphate | intracellular | 3.6.1.15, 3.6.1.3, 3.6.1.5, 3.6.5.-, 3.6.5.1, 3.6.5.2, 3.6.5.3, 3.6.5.4, 3.6.5.5, 3.6.5.6, 3.6.5.n1 | MetaCyc_GH59_1919_MONOMER or MetaCyc_GH59_1920_MONOMER or MetaCyc_GH59_1936_MONOMER | -
GTP diphosphate-lyase (cyclizing; 3',5'-cyclic-GMP-forming) | diphosphate(3-) + 3',5'-cyclic GMP(1-) ⇌ GTP | intracellular | 4.6.1.1, 4.6.1.2 | MetaCyc_GH59_4742_MONOMER | -
Xanthosine 5'-phosphate phosphohydrolase | H2O + 5'-xanthylate(2-) ⇌ xanthosine + phosphate | intracellular | 3.1.3.5 | AGROH133_06620 or AGROH133_12141 or MetaCyc_GH59_3931_MONOMER | -
Xanthosine:orthophosphate ribosyltransferase | 9H-xanthine + alpha-D-ribose 1-phosphate(2-) ⇌ xanthosine + phosphate | intracellular | 2.4.2.-, 2.4.2.1 | AGROH133_03026 or MetaCyc_GH59_127_MONOMER | -
Xanthosine ribohydrolase | H2O + xanthosine ⇌ 9H-xanthine + beta-D-ribose | intracellular | 3.2.2.1 | AGROH133_03580 | -
Adenosine ribohydrolase | H2O + adenosine ⇌ adenine + beta-D-ribose | intracellular | 3.2.2.1, 3.2.2.7, 3.2.2.8 | AGROH133_03580 or AGROH133_03026 | -
Inosine ribohydrolase | H2O + inosine ⇌ hypoxanthine + beta-D-ribose | intracellular | 3.2.2.1, 3.2.2.2, 3.2.2.8 | AGROH133_03580 | -
Guanosine ribohydrolase | H2O + guanosine ⇌ guanine + beta-D-ribose | intracellular | 3.2.2.1, 3.2.2.2, 3.2.2.8 | AGROH133_03580 | -
Guanine aminohydrolase | H(+) + H2O + guanine ⇌ NH4(+) + 9H-xanthine | intracellular | 3.5.4.3 | AGROH133_07997 or MetaCyc_GH59_2258_MONOMER | -
ATP:carbamate phosphotransferase | 2 H(+) + carbamoyl phosphate(2-) + ADP ⇌ CO(2) + NH4(+) + ATP | intracellular | 2.7.2.2 | - | -
hypoxanthine:NAD+ oxidoreductase | H2O + hypoxanthine + NAD(+) ⇌ H(+) + NADH(2-) + 9H-xanthine | intracellular | 1.1.1.204, 1.17.1.4 | AGROH133_07982 or AGROH133_07983 or AGROH133_13173 or AGROH133_13175 or AGROH133_13176 or MetaCyc_GH59_4381_MONOMER or MetaCyc_GH59_4382_MONOMER or MetaCyc_GH59_4383_MONOMER or MetaCyc_GH59_4384_MONOMER or MetaCyc_GH59_2252_MONOMER or MetaCyc_GH59_2253_MONOMER | -
xanthine:NAD+ oxidoreductase | H(+) + NADH(2-) + 7,9-dihydro-1H-purine-2,6,8(3H)-trione ⇌ 9H-xanthine + H2O + NAD(+) | intracellular | 1.1.1.204, 1.17.1.4 | AGROH133_07982 or AGROH133_07983 or AGROH133_13173 or AGROH133_13175 or AGROH133_13176 | -
Hypoxanthine:oxygen oxidoreductase | H2O + hypoxanthine + dioxygen ⇌ 9H-xanthine + hydrogen peroxide | intracellular | 1.17.1.4, 1.17.3.2, 1.2.3.11 | AGROH133_07982 or AGROH133_07983 or AGROH133_13173 or AGROH133_13175 or AGROH133_13176 | -
Xanthine:oxygen oxidoreductase | hydrogen peroxide + 7,9-dihydro-1H-purine-2,6,8(3H)-trione ⇌ 9H-xanthine + H2O + dioxygen | intracellular | 1.17.3.2 | AGROH133_07982 or AGROH133_07983 or AGROH133_13173 or AGROH133_13175 or AGROH133_13176 | -
guanosine:phosphate alpha-D-ribosyltransferase | guanine + alpha-D-ribose 1-phosphate(2-) ⇌ guanosine + phosphate | intracellular | 2.4.2.1, 2.4.2.15 | AGROH133_03026 or MetaCyc_GH59_127_MONOMER | -
inosine:phosphate alpha-D-ribosyltransferase | hypoxanthine + alpha-D-ribose 1-phosphate(2-) ⇌ inosine + phosphate | intracellular | 2.4.2.1, 2.4.2.15, 2.4.2.44 | AGROH133_03026 or MetaCyc_GH59_127_MONOMER | -
AMP phosphoribohydrolase | adenine + D-ribose 5-phosphate ⇌ AMP + H2O | intracellular | 3.2.2.4 | AGROH133_04986 or MetaCyc_GH59_950_MONOMER | -
Adenosine:phosphate alpha-D-ribosyltransferase | adenosine + phosphate ⇌ adenine + alpha-D-ribose 1-phosphate(2-) | intracellular | 2.4.2.1, 2.4.2.28 | AGROH133_03026 or AGROH133_03580 or MetaCyc_GH59_127_MONOMER | -
D-Ribose 1,5-phosphomutase | alpha-D-ribose 1-phosphate(2-) ⇌ D-ribose 5-phosphate | intracellular | 5.4.2.2, 5.4.2.7 | AGROH133_03032 or AGROH133_12865 or MetaCyc_GH59_133_MONOMER | -
ATP:D-ribose-5-phosphate diphosphotransferase | H(+) + AMP + 5-phosphoribosyl diphosphate ⇌ ATP + D-ribose 5-phosphate | intracellular | 2.7.6.1 | AGROH133_07724 or MetaCyc_GH59_2162_MONOMER | -
ADP-ribose ribophosphohydrolase | H2O + ADP-D-ribose ⇌ 2 H(+) + AMP + D-ribose 5-phosphate | intracellular | 3.6.1.-, 3.6.1.13, 3.6.1.21, 3.6.1.53 | MetaCyc_GH59_1000_MONOMER | -
1-(5-Phosphoribosyl)-5-amino-4-carboxyimidazole:L-aspartate ligase (ADP-forming) | H(+) + (2S)-2-[5-amino-1-(5-O-phosphonato-beta-D-ribosyl)imidazole-4-carboxamido]succinate + ADP + phosphate ⇌ ATP + L-aspartate(1-) + 5-amino-1-(5-phosphonato-D-ribosyl)imidazole-4-carboxylate | intracellular | 6.3.2.6 | AGROH133_06939 or AGROH133_08669 or MetaCyc_GH59_1824_MONOMER or MetaCyc_GH59_2513_MONOMER | -
5-carboxyamino-1-(5-phospho-D-ribosyl)imidazole carboxymutase | 5-amino-1-(5-phosphonato-D-ribosyl)imidazole-4-carboxylate ⇌ 5-carboxylatoamino-1-(5-O-phosphonato-D-ribosyl)imidazole(3-) | intracellular | 5.4.99.18 | AGROH133_12120 | -
ATP:ADP phosphatransferase | ATP + ADP ⇌ ATP + ADP | intracellular | 2.4.2.12, 2.7.4.6, 3.6.4.10 | AGROH133_05259 or AGROH133_12130 | -
ATP:AMP phosphotransferase | AMP + ATP ⇌ 2 ADP | intracellular | 2.7.4.3 | AGROH133_07126 or MetaCyc_GH59_1896_MONOMER | -
ATP:IDP phosphotransferase | H(+) + ATP + IDP ⇌ ITP(3-) + ADP | intracellular | 2.7.4.6 | AGROH133_05259 | -
5-hydroxyisourate amidohydrolase | H(+) + 5-hydroxy-2-oxo-4-ureido-2,5-dihydro-1H-imidazole-5-carboxylate ⇌ 5-hydroxyisouric acid + H2O | intracellular | 3.5.2.17 | AGROH133_08021 | -
guanosine 3'-diphosphate 5'-triphosphate 5'-phosphohydrolase | 2 H(+) + guanosine 3',5'-bis(diphosphate) + phosphate ⇌ H(+) + guanosine 3'-diphosphate 5'-triphosphate + H2O | intracellular | 3.6.1.11, 3.6.1.40 | AGROH133_04088 or AGROH133_05312 | -
ATP:GTP 3'-diphosphotransferase | H(+) + AMP + guanosine 3'-diphosphate 5'-triphosphate ⇌ ATP + GTP | intracellular | 2.7.6.5 | MetaCyc_GH59_973_MONOMER | -
2',3'-Cyclic GMP 3'-nucleotidohydrolase | H2O + 2',3'-cyclic GMP ⇌ H(+) + 3'-GMP | intracellular | 3.1.4.16 | AGROH133_05478 | -
2',3'-Cyclic AMP 3'-nucleotidohydrolase | H2O + 2',3'-cyclic AMP ⇌ H(+) + 3'-AMP | intracellular | 3.1.4.16 | AGROH133_05478 | -
ATP phosphohydrolase | H2O + ATP ⇌ H(+) + ADP + phosphate | intracellular | 3.6.3.6 | AGROH133_05963 or MetaCyc_GH59_5270_MONOMER or MetaCyc_GH59_3084_MONOMER or MetaCyc_GH59_315_MONOMER or MetaCyc_GH59_3004_MONOMER or MetaCyc_GH59_61_MONOMER or MetaCyc_GH59_2011_MONOMER | -
ATP:dIDP phosphotransferase | dIDP + ATP ⇌ dITP + ADP | intracellular | 2.7.4.6 | AGROH133_05259 | -
ATP:adenosine 5'-phosphotransferase | H(+) + AMP + ADP ⇌ adenosine + ATP | intracellular | 2.7.1.20, 2.7.1.74 | AGROH133_06620 or AGROH133_12141 | -
Adenosine 5'-monophosphate phosphohydrolase | adenosine + phosphate ⇌ AMP + H2O | intracellular | 3.1.3.1, 3.1.3.2, 3.1.3.31, 3.1.3.5, 3.1.3.6, 3.6.1.11, 3.6.1.5, 3.6.1.9 | AGROH133_06620 or AGROH133_12141 or MetaCyc_GH59_3931_MONOMER | -
(S)(+)-Allantoin racemase | Allantoin ⇌ Allantoin | intracellular | 5.1.99.3 | AGROH133_09544 | -
Allantoin amidohydrolase | H2O + Allantoin ⇌ H(+) + allantoate | intracellular | 3.5.2.5 | MetaCyc_GH59_2323_MONOMER | -

Subsystem: Purine metabolism